# One carbon pool by folate - Brucella melitensis M28
KEGG pathway bmz00670
Organism: Brucella melitensis M28 (Prokaryotes > Bacteria > Alphaproteobacteria > Brucella)
The steps and any description are KEGG's general ones. This genome's genes are matched to them by orthology.
Only part of this genome's gene assignments is listed here.
Class: Metabolism > Metabolism of cofactors and vitamins

## Methionine degradation (module M00035, partly present)
1. L-Methionine => S-Adenosyl-L-methionine. Orthophosphate + Diphosphate + S-Adenosyl-L-methionine <=> ATP + L-Methionine + H2O (R00177, EC 2.5.1.6). Catalysed by S-adenosylmethionine synthetase: metK (BM28_A2147).
2. S-Adenosyl-L-methionine => S-Adenosyl-L-homocysteine. Reaction R04858.
3. S-Adenosyl-L-homocysteine => L-Homocysteine. S-Adenosyl-L-homocysteine + H2O <=> Adenosine + L-Homocysteine (R00192, EC 3.13.2.1). Catalysed by adenosylhomocysteinase: ahcY (BM28_A2083).
4. L-Serine + L-Homocysteine => L-Cystathionine. Reaction R01290.

## Further reactions
* Tetrahydrofolate <=> 5,10-Methylenetetrahydrofolate. 5,10-Methylenetetrahydrofolate + Glycine + H2O <=> Tetrahydrofolate + L-Serine (R00945, EC 2.1.2.1). Catalysed by glycine hydroxymethyltransferase: glyA (BM28_A0774).
* Betaine aldehyde => Betaine. Betaine aldehyde + NAD+ + H2O <=> Betaine + NADH + 2 H+ (R02565, EC 1.2.1.8). Catalysed by betaine-aldehyde dehydrogenase: betB (BM28_A0563).
* Betaine aldehyde => Betaine. Betaine aldehyde + NADP+ + H2O <=> Betaine + NADPH + 2 H+ (R02566, EC 1.2.1.8). Catalysed by betaine-aldehyde dehydrogenase: betB.
* 5-Methyltetrahydrofolate <=> Tetrahydrofolate. 5-Methyltetrahydrofolate + L-Homocysteine <=> Tetrahydrofolate + L-Methionine (R00946, EC 2.1.1.13). Catalysed by 5-methyltetrahydrofolate--homocysteine methyltransferase: metH (BM28_A0201).
* Tetrahydrofolate <=> 5,10-Methylenetetrahydrofolate. [Protein]-S8-aminomethyldihydrolipoyllysine + Tetrahydrofolate <=> Dihydrolipoylprotein + 5,10-Methylenetetrahydrofolate + Ammonia (R04125, EC 2.1.2.10). Catalysed by glycine cleavage system T protein (aminomethyltransferase): gcvT (BM28_B0695).
* 5,10-Methylenetetrahydrofolate <=> Dihydrofolate. dUMP + 5,10-Methylenetetrahydrofolate <=> Dihydrofolate + dTMP (R02101, EC 2.1.1.45). Catalysed by thymidylate synthase: thyA (BM28_A1411).
* Dihydrofolate <=> Tetrahydrofolate. Tetrahydrofolate + NAD+ <=> Dihydrofolate + NADH + H+ (R00936, EC 1.5.1.3). Catalysed by dihydrofolate reductase: folA (BM28_A1410).
* Dihydrofolate <=> Tetrahydrofolate. Tetrahydrofolate + NADP+ <=> Dihydrofolate + NADPH + H+ (R00939, EC 1.5.1.3). Catalysed by dihydrofolate reductase: folA.
* 5,10-Methylenetetrahydrofolate => 5-Methyltetrahydrofolate. 5-Methyltetrahydrofolate + NAD+ <=> 5,10-Methylenetetrahydrofolate + NADH + H+ (R07168, EC 1.5.1.54). Catalysed by methylenetetrahydrofolate reductase (NADH): metF (BM28_A1463).
* 5,10-Methenyltetrahydrofolate => Folinic acid. Folinic acid <=> 5,10-Methenyltetrahydrofolate + H2O (R02300, EC 2.1.2.10). Catalysed by glycine cleavage system T protein (aminomethyltransferase): gcvT.
* Folinic acid => 5,10-Methenyltetrahydrofolate. ATP + Folinic acid + H+ <=> ADP + Orthophosphate + 5,10-Methenyltetrahydrofolate (R02301, EC 6.3.3.2). Catalysed by 5-formyltetrahydrofolate cyclo-ligase: BM28_A1724.
* 5,10-Methenyltetrahydrofolate => Tetrahydrofolate. 5'-Phosphoribosylglycinamide + 5,10-Methenyltetrahydrofolate + H2O <=> 5'-Phosphoribosyl-N-formylglycinamide + Tetrahydrofolate (R04326, EC 2.1.2.2). Catalysed by phosphoribosylglycinamide formyltransferase 1: purN (BM28_A0720).
* 10-Formyltetrahydrofolate => Tetrahydrofolate. 10-Formyltetrahydrofolate + H2O <=> Formate + Tetrahydrofolate (R00944, EC 3.5.1.10). Catalysed by formyltetrahydrofolate deformylase: purU (BM28_B0874).
* 10-Formyltetrahydrofolate <=> Tetrahydrofolate. 10-Formyltetrahydrofolate + 5'-Phosphoribosylglycinamide <=> Tetrahydrofolate + 5'-Phosphoribosyl-N-formylglycinamide (R04325, EC 2.1.2.2). Catalysed by phosphoribosylglycinamide formyltransferase 1: purN.
* 10-Formyltetrahydrofolate <=> Tetrahydrofolate. 10-Formyltetrahydrofolate + 1-(5'-Phosphoribosyl)-5-amino-4-imidazolecarboxamide <=> Tetrahydrofolate + 1-(5'-Phosphoribosyl)-5-formamido-4-imidazolecarboxamide (R04560, EC 2.1.2.3). Catalysed by phosphoribosylaminoimidazolecarboxamide formyltransferase / IMP cyclohydrolase: purH (BM28_A1811).
* Folate => Tetrahydrofolate. Tetrahydrofolate + 2 NAD+ <=> Folate + 2 NADH + 2 H+ (R00937, EC 1.5.1.3). Catalysed by dihydrofolate reductase: folA.
* Folate => Tetrahydrofolate. Tetrahydrofolate + 2 NADP+ <=> Folate + 2 NADPH + 2 H+ (R00940, EC 1.5.1.3). Catalysed by dihydrofolate reductase: folA.
* Folate <=> Dihydrofolate. Dihydrofolate + NAD+ <=> Folate + NADH + H+ (R02235, EC 1.5.1.3). Catalysed by dihydrofolate reductase: folA.
* Folate <=> Dihydrofolate. Dihydrofolate + NADP+ <=> Folate + NADPH + H+ (R02236, EC 1.5.1.3). Catalysed by dihydrofolate reductase: folA.

## Other genes on the map
* gcvP (BM28_B0693): glycine dehydrogenase [K00281; EC 1.4.4.2]
* lpdA (BM28_A1134): dihydrolipoamide dehydrogenase [K00382; EC 1.8.1.4]
* BM28_A1909: dihydrolipoamide dehydrogenase [K00382; EC 1.8.1.4]
* BM28_B0500: dihydrolipoamide dehydrogenase [K00382; EC 1.8.1.4]
* gcvH (BM28_B0694): glycine cleavage system protein H [K02437]

## Modules complete in this genome
* Tetrahydrofolate biosynthesis, GTP => THF (M00126)
* Glycine cleavage system (M00621)
